Phenylalanine, tyrosine and tryptophan biosynthesis in an organism or community that the file does not name
Subsystem of FNED7-bin-2 (celawson87/reverseEcology), a genome-scale metabolic model of an organism or community that the file does not name. It holds 13 reactions and 12 genes.
The model file names no subsystems; reactions are grouped by the subsystem or pathway that their identifiers have in BiGG, VMH, KEGG or MetaCyc, so a group may be only a fragment of its pathway.

1. L arogenate NADP oxidoreductase (rxn00526_c), EC 1.3.1.78, 1.3.1.79
   NADP + Pretyrosine => NADPH + CO2 + L-Tyrosine  (cytosol)
   Genes: FNED7-bin-2_CDS_2577

2. ATP:shikimate 3-phosphotransferase (rxn01739_c), EC 2.7.1.71
   ATP + Shikimate <=> ADP + H+ + 3-phosphoshikimate  (cytosol)
   Genes: FNED7-bin-2_CDS_2632

3. Phosphoenolpyruvate 3 phosphoshikimate 5 O 1 carboxyvinyl transferase (rxn02476_c), EC 2.5.1.19
   Phosphoenolpyruvate + 3-phosphoshikimate <=> Phosphate + 5-O--1-Carboxyvinyl-3-phosphoshikimate  (cytosol)
   Genes: FNED7-bin-2_CDS_1716

4. 5 O 1 Carboxyvinyl 3 phosphoshikimate phosphate lyase chorismate forming (rxn01255_c), EC 4.2.3.5
   5-O--1-Carboxyvinyl-3-phosphoshikimate => Phosphate + Chorismate  (cytosol)
   Genes: FNED7-bin-2_CDS_2633

5. Chorismate pyruvate-lyase (amino-accepting) (rxn00727_c), EC 4.1.3.27
   L-Glutamine + Chorismate => Pyruvate + L-Glutamate + H+ + Anthranilate  (cytosol)
   Genes: FNED7-bin-2_CDS_2277

6. Chorismate pyruvatemutase (rxn01256_c), EC 5.4.99.5
   Chorismate => Prephenate  (cytosol)
   Genes: FNED7-bin-2_CDS_2576

7. prephenate hydro lyase decarboxylating phenylpyruvate forming (rxn01000_c), EC 4.2.1.51, 4.2.1.91
   H+ + Prephenate => H2O + CO2 + Phenylpyruvate  (cytosol)
   Genes: FNED7-bin-2_CDS_1622

8. chorismate pyruvate lyase amino accepting anthranilate forming (rxn00726_c), EC 4.1.3.27
   NH3 + Chorismate => H2O + Pyruvate + H+ + Anthranilate  (cytosol)
   Genes: FNED7-bin-2_CDS_2277

9. Shikimate NADP 3 oxidoreductase (rxn01740_c), EC 1.1.1.25, 1.1.1.282
   NADP + Shikimate <=> NADPH + H+ + 3-Dehydroshikimate  (cytosol)
   Genes: FNED7-bin-2_CDS_2635

10. Phosphoenolpyruvate D erythrose 4 phosphate C 1 carboxyvinyltransferase phosphate hydrolysing 2 carboxy 2 oxoethyl forming (rxn01332_c), EC 2.5.1.54, 4.1.2.15
   H2O + Phosphoenolpyruvate + D-Erythrose4-phosphate => Phosphate + DAHP  (cytosol)
   Genes: FNED7-bin-2_CDS_2824

11. 2 Dehydro 3 deoxy D arabino heptonate 7 phosphate phosphate lyase cyclyzing (rxn02212_c), EC 4.2.3.4
   DAHP => Phosphate + 5-Dehydroquinate  (cytosol)
   Genes: FNED7-bin-2_CDS_1553 or FNED7-bin-2_CDS_2631

12. 3-Dehydroquinate hydro-lyase (rxn02213_c), EC 4.2.1.10
   5-Dehydroquinate => H2O + 3-Dehydroshikimate  (cytosol)
   Genes: FNED7-bin-2_CDS_2630

13. L-arogenate:NAD+ oxidoreductase (rxn00525_c), EC 1.3.1.43, 1.3.1.79
   NAD + Pretyrosine => NADH + CO2 + L-Tyrosine  (cytosol)
   Genes: FNED7-bin-2_CDS_2577